Vibrionaceae_NWS_MAG_00017__testmultiplegenomes_RAST_fbamodel_SEED_model (TheMEMOLab/SalmonMicrobialGenomeAtlas_SMGA): molybdenum cofactor biosynthesis
Organism: an organism or community that the file does not name
5 reactions and 7 genes.
The model file names no subsystems; reactions are grouped by the subsystem or pathway that their identifiers have in BiGG, VMH, KEGG or MetaCyc, so a group may be only a fragment of its pathway.

reaction | equation | compartment | EC | gene rule | PMID
adenylyltransferase and sulfurtransferase MOCS3 | PPi + Carboxyadenylated-MPT-synthases → ATP + MPT Synthases | cytosol_0 | 2.7.7.80 | Vibrionaceae_NWS_MAG_00017__testmultiplegenomes.RAST.CDS.509 | -
thiocarboxylated molybdopterin synthase cyclic pyranopterin monophosphate sulfurtransferase | Molybdopterin + 2 MPT Synthases → H2O + 8-amino-2,12,12-trihydroxy-4,4a,5a,6,9,10,11,11a,12,12a-decahydro-[1,3,2]dioxaphosphinino[4',5':5,6]pyrano[3,2-g]pteridine 2-oxide + 2 Thiocarboxylated-MPT-synthases | cytosol_0 | 2.8.1.12 | Vibrionaceae_NWS_MAG_00017__testmultiplegenomes.RAST.CDS.471 | -
rxn45425_c0 | S-Adenosyl-L-methionine + GTP + A(H2) ⇌ L-Methionine + H+ + 5'-Deoxyadenosine + an oxidized electron carrier + (8S)-3',8-cyclo-7,8-dihydroguanosine 5'-triphosphate | cytosol_0 | 4.1.99.22 | Vibrionaceae_NWS_MAG_00017__testmultiplegenomes.RAST.CDS.3171 or Vibrionaceae_NWS_MAG_00017__testmultiplegenomes.RAST.CDS.3172 | -
ATP:molybdopterin adenylyltransferase | ATP + Molybdopterin ⇌ PPi + 5'-O-{[({[(5aR,8R,9aR)-2-amino-4-oxo-6-sulfanyl-7-sulfido-3,5,5a,8,9a,10-hexahydro-4H-pyrano[3,2-g]pteridin-8-yl]methoxy}phosphinato)oxy]phosphinato}adenosine | cytosol_0 | 2.7.7.75 | Vibrionaceae_NWS_MAG_00017__testmultiplegenomes.RAST.CDS.20 | -
adenylyl molybdopterin molybdate molybdate transferase AMP forming | H+ + Molybdate + 5'-O-{[({[(5aR,8R,9aR)-2-amino-4-oxo-6-sulfanyl-7-sulfido-3,5,5a,8,9a,10-hexahydro-4H-pyrano[3,2-g]pteridin-8-yl]methoxy}phosphinato)oxy]phosphinato}adenosine → H2O + AMP + Mo-molybdopterin | cytosol_0 | 2.10.1.1 | Vibrionaceae_NWS_MAG_00017__testmultiplegenomes.RAST.CDS.510 or Vibrionaceae_NWS_MAG_00017__testmultiplegenomes.RAST.CDS.111 | -

Genes: Vibrionaceae_NWS_MAG_00017__testmultiplegenomes.RAST.CDS.509, Vibrionaceae_NWS_MAG_00017__testmultiplegenomes.RAST.CDS.3171, Vibrionaceae_NWS_MAG_00017__testmultiplegenomes.RAST.CDS.3172, Vibrionaceae_NWS_MAG_00017__testmultiplegenomes.RAST.CDS.510, Vibrionaceae_NWS_MAG_00017__testmultiplegenomes.RAST.CDS.111, Vibrionaceae_NWS_MAG_00017__testmultiplegenomes.RAST.CDS.471, Vibrionaceae_NWS_MAG_00017__testmultiplegenomes.RAST.CDS.20